Terpenoid backbone biosynthesis in Blautia luti
Subsystem of 89014.75 (emmamglass/ProbioticsAndWomensHealth), a genome-scale metabolic model of Blautia luti. It holds 12 reactions and 13 genes.
The model file names no subsystems; reactions are grouped by the subsystem or pathway that their identifiers have in BiGG, VMH, KEGG or MetaCyc, so a group may be only a fragment of its pathway.
Gene identifiers with a prefix, such as rob:CK5_09870, appear to be sequence matches in KEGG and can belong to other species.

- 2-C-methyl-D-erythritol2-4-cyclodiphosphate + CMP -> 2-phospho-4--cytidine5-diphospho-2-C-methyl-D-erythritol in the cytosol. 2-C-methyl-D-erythritol 2,4-cyclodiphosphate synthase (EC 4.6.1.12), encoded by rob:CK5_09870.
- 4--cytidine5-diphospho-2-C-methyl-D-erythritol + ATP <-> ADP + H+ + 2-phospho-4--cytidine5-diphospho-2-C-methyl-D-erythritol in the cytosol. Cdp-Me Kinase (EC 2.7.1.148), encoded by rob:CK5_13010.
- 2 H+ + 2-C-methyl-D-erythritol2-4-cyclodiphosphate + 2 Reducedferredoxin <-> 1-Hydroxy-2-methyl-2-butenyl 4-diphosphate + H2O + 2 Oxidizedferredoxin in the cytosol. (E)-4-hydroxy-3-methylbut-2-en-1-yl-diphosphate:oxidized ferredoxin (EC 1.17.7.1), encoded by blab:EYS05_12065.
- NADH + H+ + 1-Hydroxy-2-methyl-2-butenyl 4-diphosphate -> H2O + NAD + DMAPP in the cytosol. (E)-4-hydroxy-3-methylbut-2-en-1-yl diphosphate reductase (EC 1.17.1.2), encoded by blab:EYS05_15055 or sth:STH1670 or piv:NCTC13079_00754.
- DMAPP + Isopentenyldiphosphate -> PPi + H+ + Geranyldiphosphate in the cytosol. (2E,6E)-farnesyl diphosphate synthetase (EC 2.5.1.1), encoded by rum:CK1_01950.
- Isopentenyldiphosphate + Geranyldiphosphate -> Farnesyldiphosphate + PPi + H+ in the cytosol. (2E,6E)-farnesyl diphosphate synthase (EC 2.5.1.10), encoded by rum:CK1_01950.
- Isopentenyldiphosphate + Farnesyldiphosphate -> Geranylgeranyl diphosphate + PPi + H+ in the cytosol. Trans,Trans-Farnesyl-Diphosphate:Isopentenyl-Diphosphate Farnesyltranstransferase (EC 2.5.1.29), encoded by rum:CK1_01950.
- 4 Isopentenyldiphosphate + Farnesyldiphosphate -> all-trans-Heptaprenyl diphosphate + 4 PPi + 4 H+ in the cytosol. Heppp Synthase (EC 2.5.1.30), encoded by rum:CK1_24210 or sth:STH903.
- Isopentenyldiphosphate <-> DMAPP in the cytosol. Isopentenylpyrophosphate Isomerase (EC 5.3.3.2), encoded by ten:LPB136_04475.
- NADPH + H+ + 1-Hydroxy-2-methyl-2-butenyl 4-diphosphate -> H2O + NADP + Isopentenyldiphosphate in the cytosol. (E)-4-hydroxy-3-methylbut-2-en-1-yl diphosphate reductase (EC 1.17.1.2), encoded by blab:EYS05_15055 or sth:STH1670 or piv:NCTC13079_00754.
- trans,trans,cis-Geranylgeranyl diphosphate + 7 Isopentenyldiphosphate -> 7 PPi + 7 H+ + Bactoprenyl diphosphate in the cytosol. Di-Trans,Poly-Cis-Decaprenyl-Diphosphate:Isopentenyl-Diphosphate (EC 2.5.1.31), encoded by rob:CK5_30120.
- 2-C-methyl-D-erythritol4-phosphate + NADP <-> NADPH + H+ + 1-deoxy-D-xylulose5-phosphate in the cytosol. 1-Deoxy-D-xylulose-5-phosphate isomeroreductase (EC 1.1.1.267), encoded by psim:KR76_10670 or rob:CK5_30100.

Genes: rob:CK5_09870, blab:EYS05_12065, rum:CK1_01950, rum:CK1_24210, sth:STH903, ten:LPB136_04475, blab:EYS05_15055, sth:STH1670, piv:NCTC13079_00754, psim:KR76_10670, rob:CK5_30100, rob:CK5_13010, rob:CK5_30120